1650661.0 (lanl/friendlyNets): Phenylalanine, tyrosine and tryptophan biosynthesis
Organism: Clostridium phoceensis
20 reactions and 21 genes.
The model file names no subsystems; reactions are grouped by the subsystem or pathway that their identifiers have in BiGG, VMH, KEGG or MetaCyc, so a group may be only a fragment of its pathway.

1. ATP:shikimate 3-phosphotransferase (rxn01739_c0), EC 2.7.1.71
   Shikimate + ATP → 3-phosphoshikimate + ADP + H+  (cytosol)
   Genes: WP_050623349.1 or WP_050625281.1

2. Phosphoenolpyruvate:3-phosphoshikimate 5-O-(1-carboxyvinyl)-transferase (rxn02476_c0), EC 2.5.1.19
   Phosphoenolpyruvate + 3-phosphoshikimate ⇌ Phosphate + 5-O--1-Carboxyvinyl-3-phosphoshikimate  (cytosol)
   Genes: WP_050625283.1 or WP_050622470.1

3. 5-O-(1-Carboxyvinyl)-3-phosphoshikimate phosphate-lyase (chorismate-forming) (rxn01255_c0), EC 4.2.3.5
   5-O--1-Carboxyvinyl-3-phosphoshikimate → Phosphate + Chorismate  (cytosol)
   Genes: WP_050625282.1

4. Chorismate pyruvate-lyase (amino-accepting) (rxn00727_c0), EC 4.1.3.27
   Chorismate + L-Glutamine → Anthranilate + Pyruvate + L-Glutamate + H+  (cytosol)
   Genes: WP_050625503.1 and WP_050625034.1

5. N-(5-Phospho-D-ribosyl)anthranilate:pyrophosphate phosphoribosyl-transferase (rxn00791_c0), EC 2.4.2.18
   Anthranilate + PRPP → PPi + H+ + N-5-phosphoribosyl-anthranilate  (cytosol)
   Genes: WP_050625035.1

6. N-(5-Phospho-beta-D-ribosyl)anthranilate ketol-isomerase (rxn02508_c0), EC 5.3.1.24
   N-5-phosphoribosyl-anthranilate ⇌ 1-(2-carboxyphenylamino)-1-deoxyribulose 5-phosphate  (cytosol)
   Genes: WP_050625037.1

7. 1-(2-Carboxyphenylamino)-1-deoxy-D-ribulose-5-phosphate carboxy-lyase(cyclizing) (rxn02507_c0), EC 4.1.1.48
   H+ + 1-(2-carboxyphenylamino)-1-deoxyribulose 5-phosphate → H2O + CO2 + Indoleglycerol phosphate  (cytosol)
   Genes: WP_050625036.1

8. (1S,2R)-1-C-(indol-3-yl)glycerol 3-phosphate D-glyceraldehyde-3-phosphate-lyase (rxn01682_c0), EC 4.1.2.8, 4.2.1.20
   Indoleglycerol phosphate ⇌ Glyceraldehyde3-phosphate + indol  (cytosol)
   Genes: WP_050625038.1 and WP_050625039.1

9. L-serine hydro-lyase (adding indole; L-tryptophan-forming) (rxn00474_c0), EC 4.2.1.122, 4.2.1.20
   L-Serine + indol → L-Tryptophan + H2O  (cytosol)
   Genes: WP_050625038.1 and WP_050625039.1

10. Chorismate pyruvatemutase (rxn01256_c0), EC 5.4.99.5
   Chorismate → Prephenate  (cytosol)
   Genes: WP_050622704.1

11. Prephenate:NAD+ oxidoreductase(decarboxylating) (rxn01268_c0), EC 1.3.1.12
   NAD + Prephenate → NADH + p-hydroxyphenylpyruvate + CO2  (cytosol)
   Genes: WP_050625283.1 or WP_050622470.1

12. prephenate hydro-lyase (decarboxylating; phenylpyruvate-forming) (rxn01000_c0), EC 4.2.1.51, 4.2.1.91
   H+ + Prephenate → Phenylpyruvate + H2O + CO2  (cytosol)
   Genes: WP_050622704.1

13. chorismate pyruvate-lyase (amino-accepting; anthranilate-forming) (rxn00726_c0), EC 4.1.3.27
   NH3 + Chorismate → H2O + Pyruvate + H+ + Anthranilate  (cytosol)
   Genes: WP_050625503.1 and WP_050625034.1

14. Shikimate:NADP+ 3-oxidoreductase (rxn01740_c0), EC 1.1.1.25, 1.1.1.282
   NADP + Shikimate ⇌ 3-Dehydroshikimate + NADPH + H+  (cytosol)
   Genes: WP_050622472.1 or WP_050623326.1 or WP_050624565.1 or WP_050625280.1

15. shikimate:NAD+ 3-oxidoreductase (rxn04662_c0), EC 1.1.1.-, 1.1.1.282
   NAD + Shikimate ⇌ NADH + H+ + 3-Dehydroshikimate  (cytosol)
   Genes: WP_050622472.1 or WP_050623326.1 or WP_050624565.1

16. L-quinate:NAD+ 3-oxidoreductase (rxn01363_c0), EC 1.1.1.24, 1.1.1.282
   Quinate + NAD ⇌ 5-Dehydroquinate + NADH + H+  (cytosol)
   Genes: WP_050622472.1 or WP_050623326.1 or WP_050624565.1

17. 3-Dehydroquinate hydro-lyase (rxn02213_c0), EC 4.2.1.10
   5-Dehydroquinate → H2O + 3-Dehydroshikimate  (cytosol)
   Genes: WP_050624564.1 or WP_050622426.1 or WP_050622471.1 or WP_050625324.1

18. L-quinate:NADP+ 3-oxidoreductase (rxn04661_c0), EC 1.1.1.282
   NADP + Quinate ⇌ NADPH + H+ + 5-Dehydroquinate  (cytosol)
   Genes: WP_050622472.1 or WP_050623326.1 or WP_050624565.1

19. Phosphoenolpyruvate:D-erythrose-4-phosphate C-(1-carboxyvinyl)transferase (phosphate hydrolysing, 2-carboxy-2-oxoethyl-forming) (rxn01332_c0), EC 2.5.1.54, 4.1.2.15
   H2O + Phosphoenolpyruvate + D-Erythrose4-phosphate → Phosphate + DAHP  (cytosol)

20. 2-Dehydro-3-deoxy-D-arabino-heptonate 7-phosphate phosphate-lyase (cyclyzing) (rxn02212_c0), EC 4.2.3.4
   DAHP → Phosphate + 5-Dehydroquinate  (cytosol)

Genes: WP_050625038.1, WP_050625039.1, WP_050623349.1, WP_050625281.1, WP_050625283.1, WP_050622470.1, WP_050625503.1, WP_050625034.1, WP_050622704.1, WP_050622472.1, WP_050623326.1, WP_050624565.1, WP_050625280.1, WP_050625282.1, WP_050625037.1, WP_050625035.1, WP_050624564.1, WP_050622426.1, WP_050622471.1, WP_050625324.1, WP_050625036.1